Starch and sucrose metabolism in Escherichia coli (strain ATCC 9637 / CCM 2024 / DSM 1116 / NCIMB 8666 / NRRL B-766 / W)
Subsystem of Path2Models BMID000000142511, a genome-scale metabolic model of Escherichia coli (strain ATCC 9637 / CCM 2024 / DSM 1116 / NCIMB 8666 / NRRL B-766 / W). It holds 35 reactions and 49 genes.
The model assigns no subsystems; reactions are grouped by the KEGG pathway of their KEGG reaction, so a group may be only a fragment of its pathway. Arrows are two-way because the pipeline did not curate directions.

reaction | equation | compartment | EC | gene rule | PMID
alpha-D-Glucose 6-phosphate ketol-isomerase | beta-D-fructofuranose 6-phosphate(2-) <-> alpha-D-glucose 6-phosphate(2-) | intracellular | 5.3.1.9 | WFL_21330 or MetaCyc_GJE5_4375_MONOMER | -
alpha-D-Glucose 1-phosphate 1,6-phosphomutase | alpha-D-glucose 6-phosphate(2-) <-> alpha-D-glucose 1-phosphate(2-) | intracellular | 5.4.2.10, 5.4.2.2, 5.4.2.5, 5.4.2.6, 5.4.2.8 | WFL_03640 or MetaCyc_GJE5_740_MONOMER or MetaCyc_GJE5_2885_MONOMER | -
UTP:alpha-D-glucose-1-phosphate uridylyltransferase | H(+) + diphosphate(3-) + UDP-D-glucose(2-) <-> H(+) + UTP (3-) + alpha-D-glucose 1-phosphate(2-) | intracellular | 2.7.7.9 | WFL_06480 or WFL_10770 or MetaCyc_GJE5_1325_MONOMER or MetaCyc_GJE5_2196_MONOMER | -
UDP-glucose glucophosphohydrolase | H2O + UDP-D-glucose(2-) <-> 2 H(+) + UMP(2-) + alpha-D-glucose 1-phosphate(2-) | intracellular | 3.6.1.45, 3.6.1.8, 3.6.1.9 | WFL_14600 | -
ATP:alpha-D-glucose-1-phosphate adenylyltransferase | H(+) + ATP + alpha-D-glucose 1-phosphate(2-) <-> diphosphate(3-) + ADP-D-glucose | intracellular | 2.7.7.27 | WFL_18030 or MetaCyc_GJE5_3680_MONOMER | -
ADP-glucose:1,4-alpha-D-glucan 4-alpha-D-glucosyltransferase | linear maltodextrin + ADP <-> ADP-D-glucose + linear maltodextrin | intracellular | 2.4.1.21 | WFL_18025 | -
1,4-alpha-D-Glucan:1,4-alpha-D-glucan 6-alpha-D-(1,4-alpha-D-glucano)-transferase | linear maltodextrin <-> starch | intracellular | 2.4.1.18 | WFL_18040 | -
1,4-alpha-D-Glucan glucanohydrolase | starch <-> starch + H2O | intracellular | 3.2.1.1 | WFL_10295 or WFL_18775 | -
1,4-alpha-D-Glucan:orthophosphate alpha-D-glucosyltransferase | linear maltodextrin + alpha-D-glucose 1-phosphate(2-) <-> starch + phosphate | intracellular | 2.4.1.1 | WFL_17955 or WFL_18020 | -
R09995 | alpha,alpha-trehalose <-> starch | intracellular | - | WFL_18035 | -
1,4-alpha-D-Glucan:1,4-alpha-D-glucan 4-alpha-D-glycosyltransferase | maltose <-> D-glucopyranose + linear maltodextrin | intracellular | 2.4.1.25 | WFL_17950 or WFL_02330 or WFL_20375 | -
alpha,alpha-Trehalose-6-phosphate phosphoglucohydrolase | H2O + alpha,alpha-trehalose 6-phosphate(2-) <-> D-glucopyranose + beta-D-glucose 6-phosphate(2-) | intracellular | 3.2.1.122, 3.2.1.93 | WFL_19450 or WFL_22390 | -
beta-D-Glucose 1-phosphate 1,6-phosphomutase | beta-D-glucose 1-phosphate(2-) <-> beta-D-glucose 6-phosphate(2-) | intracellular | 5.4.2.6 | WFL_06890 or MetaCyc_GJE5_1410_MONOMER | -
Maltose-6'-phosphate 6-phosphoglucohydrolase | H2O + maltose 6'-phosphate(2-) <-> D-glucopyranose + beta-D-glucose 6-phosphate(2-) | intracellular | 3.2.1.122 | WFL_19450 | -
alpha,alpha-trehalose glucohydrolase | alpha,alpha-trehalose + H2O <-> 2 D-glucopyranose | intracellular | 3.2.1.28 | WFL_06280 or WFL_18470 | -
sucrose:phosphate alpha-D-glucosyltransferase | sucrose + phosphate <-> beta-D-fructofuranose + alpha-D-glucose 1-phosphate(2-) | intracellular | 2.4.1.7 | WFL_06850 | -
ATP:D-fructose 6-phosphotransferase | H(+) + ADP + beta-D-fructofuranose 6-phosphate(2-) <-> beta-D-fructofuranose + ATP | intracellular | 2.7.1.1, 2.7.1.4 | WFL_02290 or WFL_12730 or MetaCyc_GJE5_463_MONOMER | -
Sucrose 6-phosphate fructohydrolase | H2O + Sucrose 6-phosphate <-> beta-D-fructofuranose + alpha-D-glucose 6-phosphate(2-) | intracellular | 3.2.1.26, 3.2.1.- | WFL_12735 | -
ATP:alpha-D-glucose 6-phosphotransferase | H(+) + alpha-D-glucose 6-phosphate(2-) + ADP <-> ATP + alpha-D-glucose | intracellular | 2.7.1.1, 2.7.1.2 | WFL_12860 | -
sucrose alpha-glucohydrolase | sucrose + H2O <-> beta-D-fructofuranose + alpha-D-glucose | intracellular | 3.2.1.20, 3.2.1.21, 3.2.1.22, 3.2.1.26, 3.2.1.48 | WFL_02330 or WFL_20375 or WFL_12735 | -
D-Glucoside glucohydrolase | H2O + D-glucoside <-> a primary alcohol + alpha-D-glucose | intracellular | 3.2.1.21 | WFL_11415 | -
beta-D-glucuronoside glucuronosohydrolase | acceptor beta-D-glucuronoside + H2O <-> D-glucopyranuronate + a primary alcohol | intracellular | 3.2.1.31 | WFL_08730 | -
maltose glucohydrolase | maltose + H2O <-> 2 alpha-D-glucose | intracellular | 3.2.1.20 | WFL_02330 or WFL_20375 or WFL_17950 | -
alpha-D-Glucose 6-phosphate phosphohydrolase | H2O + alpha-D-glucose 6-phosphate(2-) <-> phosphate + alpha-D-glucose | intracellular | 3.1.3.9 | WFL_12860 | -
D-Glucose-1-phosphate:D-glucose-1-phosphate 6-phosphotransferase | alpha-D-glucose 1,6-bisphosphate(4-) + alpha-D-glucose <-> 2 alpha-D-glucose 1-phosphate(2-) | intracellular | 2.7.1.41 | WFL_05430 | -
UDPglucose:D-glucose-6-phosphate 1-alpha-D-glucosyltransferase | H(+) + UDP + alpha,alpha-trehalose 6-phosphate(2-) <-> alpha-D-glucose 6-phosphate(2-) + UDP-D-glucose(2-) | intracellular | 2.4.1.15 | WFL_10160 or MetaCyc_GJE5_2068_MONOMER | -
UDP-glucose:NAD+ 6-oxidoreductase | H2O + UDP-D-glucose(2-) + 2 NAD(+) <-> 3 H(+) + 2 NADH(2-) + UDP-alpha-D-glucuronate(3-) | intracellular | 1.1.1.22 | WFL_10715 or MetaCyc_GJE5_2185_MONOMER | -
UDP-glucose:glycogen 4-alpha-D-glucosyltransferase | UDP + Cellulose <-> UDP-D-glucose(2-) + Cellulose | intracellular | 2.4.1.12 | WFL_18540 | -
1,4-beta-D-Glucan glucohydrolase | H2O + Cellulose <-> beta-D-glucose + Cellulose | intracellular | 3.2.1.21 | WFL_11415 | -
cellobiose glucohydrolase | H2O + cellobiose <-> 2 beta-D-glucose | intracellular | 3.2.1.21 | WFL_11415 | -
1,4-(1,3;1,4)-beta-D-Glucan 4-glucanohydrolase | H2O + Cellulose <-> cellobiose + Cellulose | intracellular | 3.2.1.4, 3.2.1.91 | WFL_18530 | -
Pectin pectylhydrolase | H2O + a pectin <-> methanol + Pectate | intracellular | 3.1.1.11 | WFL_04010 | -
Trehalose-6-phosphate phosphohydrolase | H2O + alpha,alpha-trehalose 6-phosphate(2-) <-> alpha,alpha-trehalose + phosphate | intracellular | 3.1.3.12 | WFL_10165 or MetaCyc_GJE5_2069_MONOMER | -
R02780 | 2 H(+) + alpha,alpha-trehalose 6-phosphate(2-) + Protein histidine <-> alpha,alpha-trehalose + Protein N(pi)-phospho-L-histidine | intracellular | 2.7.1.69 | WFL_12955 or WFL_22395 | -
Protein-N(pai)-phosphohistidine:sugar N(pai)-phosphotransferase | 2 H(+) + maltose 6'-phosphate(2-) + Protein histidine <-> maltose + Protein N(pi)-phospho-L-histidine | intracellular | 2.7.1.69 | WFL_08750 or WFL_12955 | -

Genes: WFL_21330, MetaCyc_GJE5_4375_MONOMER, WFL_03640, MetaCyc_GJE5_740_MONOMER, MetaCyc_GJE5_2885_MONOMER, WFL_12860, WFL_08730, WFL_06480, WFL_10770, MetaCyc_GJE5_1325_MONOMER, MetaCyc_GJE5_2196_MONOMER, WFL_10715, MetaCyc_GJE5_2185_MONOMER, WFL_04010, WFL_02290, WFL_12730, MetaCyc_GJE5_463_MONOMER, WFL_14600, WFL_11415, WFL_19450, WFL_22390, WFL_12735, WFL_02330, WFL_20375, WFL_18530, WFL_18540, WFL_10160, MetaCyc_GJE5_2068_MONOMER, WFL_18030, MetaCyc_GJE5_3680_MONOMER, WFL_18040, WFL_10165, MetaCyc_GJE5_2069_MONOMER, WFL_06280, WFL_18470, WFL_06890, MetaCyc_GJE5_1410_MONOMER, WFL_10295, WFL_18775, WFL_17950, WFL_17955, WFL_18020, WFL_18025, WFL_06850, WFL_12955, WFL_22395, WFL_08750, WFL_18035, WFL_05430